553199.9 (emmamglass/PATHGENN): Phenylalanine metabolism
Organism: Cutibacterium acnes SK137
12 reactions and 19 genes.
The model file names no subsystems; reactions are grouped by the subsystem or pathway that their identifiers have in BiGG, VMH, KEGG or MetaCyc, so a group may be only a fragment of its pathway.
Gene identifiers with a prefix, such as pak:HMPREF0675_4214, appear to be sequence matches in KEGG and can belong to other species.

reaction | equation | compartment | EC | gene rule | PMID
rxn38254_c: Phenylalanine Transaminase | Phenylpyruvate + L-Glutamate <-> L-Phenylalanine + 2-Oxoglutarate | cytosol | 2.6.1.1, 2.6.1.5, 2.6.1.57 | pak:HMPREF0675_4214 or pak:HMPREF0675_3035 | -
rxn32389_c: 2-phenylacetamide amidohydrolase | 2-Phenylacetamide + H2O + H+ <-> NH3 + PACT | cytosol | 3.5.1.4 | bsed:DN745_04490 or vei:Veis_0353 or paw:PAZ_c21420 or pac:PPA2054 or lagg:B0E33_10030 | -
rxn30045_c: Phenylacetate-Coa Ligase | PACT + ATP + CoA -> AMP + Phenylacetyl-CoA + PPi + 2 H+ | cytosol | 6.2.1.30 | dba:Dbac_1405 or dwd:DSCW_47150 or dalk:DSCA_28400 | -
rxn16679_c: Phenylacetyl-Coa:Oxygen Oxidoreductase (1,2-Epoxidizing) | NADPH + O2 + H+ + Phenylacetyl-CoA -> 2-(1,2-Epoxy-1,2-dihydrophenyl)acetyl-CoA + H2O + NADP | cytosol | 1.14.13.149 | far:ABE41_003835 | -
rxn38535_c: 3-oxo-5,6-dehydrosuberyl-CoA thiolase | (5Z)-7-carboxy-3-oxohept-5-enoyl-CoA + CoA <-> 5-Carboxy-2-pentenoyl-CoA + Acetyl-CoA | cytosol | 2.3.1.16 | nfa:NFA_41970 | -
rxn37816_c: 2,3-Dehydroadipyl-Coa Hydratase | (3S)-3-Hydroxyadipyl-CoA <-> H2O + 5-Carboxy-2-pentenoyl-CoA | cytosol | 4.2.1.17 | pak:HMPREF0675_4955 or dex:HWD60_13890 | -
rxn16678_c: 2-(1,2-Epoxy-1,2-Dihydrophenyl)Acetyl-Coa Isomerase | 2-Oxepin-2(3H)-ylideneacetyl-CoA -> 2-(1,2-Epoxy-1,2-dihydrophenyl)acetyl-CoA | cytosol | 5.3.3.18 | nfa:NFA_41970 | -
rxn01610_c: Phenylpropanoate:NAD+ delta2-oxidoreductase | (E)-Cinnamate + NADH + H+ <-> Phenylpropanoate + NAD | cytosol | 1.3.1.31 | pak:HMPREF0675_4609 | -
rxn04597_c: 3-phenylpropanoate,NADH:oxygen oxidoreductase (2,3-hydroxylating) | NADH + O2 + H+ + Phenylpropanoate -> cis-3-(3-carboxyethyl)-3,5-cyclohexadiene-1,2-diol + NAD | cytosol | 1.14.12.19 | pak:HMPREF0675_4614 or pav:TIA2EST22_00700 | -
rxn33688_c: Caffeoyl-CoA O-methyltransferase | Caffeoyl-CoA + S-Adenosyl-L-methionine <-> Feruloyl-CoA + S-Adenosyl-homocysteine + H+ | cytosol | 2.1.1.104 | hyg:AUC43_09705 | -
rxn04598_c: trans-Cinnamate,NADH:oxygen oxidoreductase (2,3-hydroxylating) | NADH + O2 + H+ + (E)-Cinnamate -> cis-3-(3-Carboxyethenyl)-3,5-cyclohexadiene-1,2-diol + NAD | cytosol | 1.14.12.19 | pak:HMPREF0675_4614 or pav:TIA2EST22_00700 | -
rxn19157_c: Aminephen-Rxn.P | Phenethylamine + H2O + O2 -> alpha-Tolualdehyde + NH3 + H2O2 | cytosol | 1.4.3.21, 1.4.3.4, 1.4.3.6 | pak:HMPREF0675_3297 | -

Genes: dba:Dbac_1405, dwd:DSCW_47150, dalk:DSCA_28400, pak:HMPREF0675_4214, pak:HMPREF0675_3035, far:ABE41_003835, bsed:DN745_04490, vei:Veis_0353, paw:PAZ_c21420, pac:PPA2054, lagg:B0E33_10030, nfa:NFA_41970, pak:HMPREF0675_4609, pak:HMPREF0675_4955, dex:HWD60_13890, hyg:AUC43_09705, pak:HMPREF0675_4614, pav:TIA2EST22_00700, pak:HMPREF0675_3297